Murein Recycling in Achromobacter xylosoxidans
Subsystem of Achromobacter xylosoxidans GCA_022870085.1 (cristalzucsd/Achromobacter_xylosoxidans), a genome-scale metabolic model of Achromobacter xylosoxidans. It holds 32 reactions and 25 genes.
The model file names no subsystems; reactions are grouped by the subsystem or pathway that their identifiers have in BiGG, VMH, KEGG or MetaCyc, so a group may be only a fragment of its pathway.

1. Murein D,D-endopeptidase (murein5px4p) (periplasm)
   H2O + Two disacharide linked murein units, pentapeptide crosslinked tetrapeptide (A2pm->D-ala) (middle of chain) => Two linked disacharide pentapeptide and tetrapeptide murein units (uncrosslinked, middle of chain)  (periplasm)
   Genes: G_UON43205__46__1 or G_UON43491__46__1 or G_UON38582__46__1 or G_UON39904__46__1

2. Murein D,D-endopeptidase (murein4px4px4p) (periplasm)
   H2O + Three disacharide linked murein units (tetrapeptide crosslinked tetrapeptide (A2pm->D-ala) & tetrapeptide corsslinked tetrapeptide (A2pm->D-ala)) (middle of chain) => Three disacharide linked murein units (tetrapeptide crosslinked tetrapeptide (A2pm->D-ala), one uncrosslinked tetrapaptide) (middle of chain)  (periplasm)
   Genes: G_UON43205__46__1 or G_UON43491__46__1 or G_UON38582__46__1 or G_UON39904__46__1

3. Murein lytic transglycosylase (murein4px4p4p) (periplasm)
   Three disacharide linked murein units (tetrapeptide crosslinked tetrapeptide (A2pm->D-ala), one uncrosslinked tetrapaptide) (middle of chain) => N-Acetyl-D-glucosamine(anhydrous)N-Acetylmuramyl-tetrapeptide + Two disacharide linked murein units, tetrapeptide corsslinked tetrapeptide (A2pm->D-ala) (middle of chain)  (periplasm)
   Genes: G_UON39300__46__1 or G_UON43366__46__1 or G_UON38448__46__1 or G_UON39403__46__1

4. N-Acetyl-D-glucosamine(anhydrous)N-Acetylmuramyl-tetrapeptide amidase (periplasm)
   H2O + N-Acetyl-D-glucosamine(anhydrous)N-Acetylmuramyl-tetrapeptide => L-alanine-D-glutamate-meso-2,6-diaminoheptanedioate-D-alanine + N-Acetyl-D-glucosamine(anhydrous)N-Acetylmuramic acid  (periplasm)
   Genes: G_UON39113__46__1 or G_UON38616__46__1 or G_UON40216__46__1

5. Tetrapeptide L,D-carboxypeptidase (periplasm)
   H2O + L-alanine-D-glutamate-meso-2,6-diaminoheptanedioate-D-alanine => L-alanine-D-glutamate-meso-2,6-diaminoheptanedioate + D-Alanine  (periplasm)
   Genes: G_UON38582__46__1

6. Tripeptide (LalaDgluMdap) transport via ABC system (periplasm)
   L-alanine-D-glutamate-meso-2,6-diaminoheptanedioate [periplasm] + ATP [cytoplasm] + H2O [cytoplasm] => H+ [cytoplasm] + ADP [cytoplasm] + Phosphate [cytoplasm] + L-alanine-D-glutamate-meso-2,6-diaminoheptanedioate [cytoplasm]
   Genes: (G_UON43687__46__1 and G_UON37749__46__1) or G_UON41495__46__1 or (G_UON37750__46__1 and G_UON43036__46__1 and G_UON38052__46__1)

7. UDP-N-acetylmuramate:L-alanyl-gamma-D-glutamyl-meso-diaminopimelate ligase
   UDP-N-acetylmuramate + ATP + L-alanine-D-glutamate-meso-2,6-diaminoheptanedioate => H+ + ADP + Phosphate + UDP-N-acetylmuramoyl-L-alanyl-D-gamma-glutamyl-meso-2,6-diaminopimelate  (cytoplasm)
   Genes: G_UON39376__46__1

8. L-alanyl-gamma-D-glutamyl-meso-diaminopimelate hydrolase
   H2O + L-alanine-D-glutamate-meso-2,6-diaminoheptanedioate => Meso-2,6-Diaminoheptanedioate + L-alanine-D-glutamate  (cytoplasm)
   Genes: G_UON42939__46__1

9. GlcNAc-anhMurNAc transport in via proton symport (periplasm)
   H+ [periplasm] + N-Acetyl-D-glucosamine(anhydrous)N-Acetylmuramic acid [periplasm] => H+ [cytoplasm] + N-Acetyl-D-glucosamine(anhydrous)N-Acetylmuramic acid [cytoplasm]
   Genes: G_UON43780__46__1

10. N-Acetyl-D-glucosamine(anhydrous)N-Acetylmuramyl beta -1,4-N-acetylglucosaminidase
   N-Acetyl-D-glucosamine(anhydrous)N-Acetylmuramic acid + H2O => N-Acetyl-D-glucosamine + 1,6-anhydrous-N-Acetylmuramate  (cytoplasm)
   Genes: G_UON41449__46__1

11. 1,6-anhydrous-N-Acetylmuramate kinase
   ATP + H2O + 1,6-anhydrous-N-Acetylmuramate => H+ + N-acetylmuramate 6-phosphate + ADP  (cytoplasm)
   Genes: G_UON39334__46__1

12. N-Acetyl-D-glucosamine(anhydrous)N-Acetylmuramyl-tetrapeptide L,D-carboxypeptidase (periplasmic)
   H2O + N-Acetyl-D-glucosamine(anhydrous)N-Acetylmuramyl-tetrapeptide => N-Acetyl-D-glucosamine(anhydrous)N-Acetylmuramyl-tripeptide + D-Alanine  (periplasm)
   Genes: G_UON38582__46__1

13. N-Acetyl-D-glucosamine(anhydrous)N-Acetylmuramyl-tripeptide amidase (periplasm)
   H2O + N-Acetyl-D-glucosamine(anhydrous)N-Acetylmuramyl-tripeptide => L-alanine-D-glutamate-meso-2,6-diaminoheptanedioate + N-Acetyl-D-glucosamine(anhydrous)N-Acetylmuramic acid  (periplasm)
   Genes: G_UON39113__46__1 or G_UON38616__46__1 or G_UON40216__46__1

14. GlcNAc-anhMurNAc tripeptide transport in via proton symport (periplasm)
   H+ [periplasm] + N-Acetyl-D-glucosamine(anhydrous)N-Acetylmuramyl-tripeptide [periplasm] => H+ [cytoplasm] + N-Acetyl-D-glucosamine(anhydrous)N-Acetylmuramyl-tripeptide [cytoplasm]
   Genes: G_UON43780__46__1

15. N-Acetyl-D-glucosamine(anhydrous)N-Acetylmuramyl-tripeptide beta -1,4-N-acetylglucosaminidase
   N-Acetyl-D-glucosamine(anhydrous)N-Acetylmuramyl-tripeptide + H2O => 1,6-anhydrous-N-Acetylmuramyl-tripeptide + N-Acetyl-D-glucosamine  (cytoplasm)
   Genes: G_UON41449__46__1

16. Anhydrous-N-Acetylmuramyl-tripeptide amidase
   1,6-anhydrous-N-Acetylmuramyl-tripeptide + H2O => 1,6-anhydrous-N-Acetylmuramate + L-alanine-D-glutamate-meso-2,6-diaminoheptanedioate  (cytoplasm)
   Genes: G_UON40631__46__1

17. N-Acetyl-D-glucosamine(anhydrous)N-Acetylmuramyl-tripeptide amidase
   N-Acetyl-D-glucosamine(anhydrous)N-Acetylmuramyl-tripeptide + H2O => N-Acetyl-D-glucosamine(anhydrous)N-Acetylmuramic acid + L-alanine-D-glutamate-meso-2,6-diaminoheptanedioate  (cytoplasm)
   Genes: G_UON40631__46__1

18. GlcNAc-anhMurNAc tetrapeptide transport in via proton symport (periplasm)
   H+ [periplasm] + N-Acetyl-D-glucosamine(anhydrous)N-Acetylmuramyl-tetrapeptide [periplasm] => H+ [cytoplasm] + N-Acetyl-D-glucosamine(anhydrous)N-Acetylmuramyl-tetrapeptide [cytoplasm]
   Genes: G_UON43780__46__1

19. N-Acetyl-D-glucosamine(anhydrous)N-Acetylmuramyl-tetrapeptide L,D-carboxypeptidase
   N-Acetyl-D-glucosamine(anhydrous)N-Acetylmuramyl-tetrapeptide + H2O => N-Acetyl-D-glucosamine(anhydrous)N-Acetylmuramyl-tripeptide + D-Alanine  (cytoplasm)
   Genes: G_UON43278__46__1

20. N-Acetyl-D-glucosamine(anhydrous)N-Acetylmuramyl-tetrapeptide beta -1,4-N-acetylglucosaminidase
   N-Acetyl-D-glucosamine(anhydrous)N-Acetylmuramyl-tetrapeptide + H2O => N-Acetyl-D-glucosamine + 1,6-anhydrous-N-Acetylmuramyl-tetrapeptide  (cytoplasm)
   Genes: G_UON41449__46__1

21. Anhydrous-N-Acetylmuramyl-tetrapeptide L,D-carboxypeptidase
   1,6-anhydrous-N-Acetylmuramyl-tetrapeptide + H2O => 1,6-anhydrous-N-Acetylmuramyl-tripeptide + D-Alanine  (cytoplasm)
   Genes: G_UON43278__46__1

22. Anhydrous-N-Acetylmuramyl-tetrapeptide amidase
   1,6-anhydrous-N-Acetylmuramyl-tetrapeptide + H2O => L-alanine-D-glutamate-meso-2,6-diaminoheptanedioate-D-alanine + 1,6-anhydrous-N-Acetylmuramate  (cytoplasm)
   Genes: G_UON40631__46__1

23. Tetrapeptide L,D-carboxypeptidase
   L-alanine-D-glutamate-meso-2,6-diaminoheptanedioate-D-alanine + H2O => D-Alanine + L-alanine-D-glutamate-meso-2,6-diaminoheptanedioate  (cytoplasm)
   Genes: G_UON43278__46__1

24. UDP-N-acetylmuramate:L-alanyl-gamma-D-glutamyl-meso-diaminopimelate-D-alanine ligase
   UDP-N-acetylmuramate + ATP + L-alanine-D-glutamate-meso-2,6-diaminoheptanedioate-D-alanine => H+ + ADP + Phosphate + UDP-N-acetylmuramoyl-L-alanyl-D-gamma-glutamyl-meso-2,6-diaminopimelate-D-alanine  (cytoplasm)
   Genes: G_UON39376__46__1

25. UDP-N-acetylmuramoyl-L-alanyl-D-gamma-glutamyl-meso-2,6-diaminopimelate-D-alanine L,D-carboxypeptidase
   UDP-N-acetylmuramoyl-L-alanyl-D-gamma-glutamyl-meso-2,6-diaminopimelate-D-alanine + H2O => UDP-N-acetylmuramoyl-L-alanyl-D-gamma-glutamyl-meso-2,6-diaminopimelate + D-Alanine  (cytoplasm)
   Genes: G_UON43278__46__1

26. N-Acetyl-D-glucosamine(anhydrous)N-Acetylmuramyl-tetrapeptide amidase
   N-Acetyl-D-glucosamine(anhydrous)N-Acetylmuramyl-tetrapeptide + H2O => L-alanine-D-glutamate-meso-2,6-diaminoheptanedioate-D-alanine + N-Acetyl-D-glucosamine(anhydrous)N-Acetylmuramic acid  (cytoplasm)
   Genes: G_UON40631__46__1

27. Murein D,D-endopeptidase (murein4px4p) (periplasm)
   H2O + Two disacharide linked murein units, tetrapeptide corsslinked tetrapeptide (A2pm->D-ala) (middle of chain) => Two linked disacharide tetrapeptide murein units (uncrosslinked, middle of chain)  (periplasm)
   Genes: G_UON38582__46__1 or G_UON43205__46__1 or G_UON43491__46__1 or G_UON39333__46__1

28. Murein lytic transglycosylase (murein4p4p) (periplasm)
   Two linked disacharide tetrapeptide murein units (uncrosslinked, middle of chain) => 2 N-Acetyl-D-glucosamine(anhydrous)N-Acetylmuramyl-tetrapeptide  (periplasm)
   Genes: G_UON39300__46__1 or G_UON43366__46__1 or G_UON38448__46__1 or G_UON39403__46__1

29. Murein D,D-endopeptidase (murein3px4p) (periplasm)
   Two disacharide linked murein units, tripeptide crosslinked tetrapeptide (A2pm->D-ala) (middle of chain) + H2O => Two linked disacharide tetrapeptide and tripeptide murein units (uncrosslinked, middle of chain)  (periplasm)
   Genes: G_UON38582__46__1 or G_UON43205__46__1 or G_UON43491__46__1 or G_UON39333__46__1

30. Murein lytic transglycosylase (murein4p3p) (periplasm)
   Two linked disacharide tetrapeptide and tripeptide murein units (uncrosslinked, middle of chain) => N-Acetyl-D-glucosamine(anhydrous)N-Acetylmuramyl-tetrapeptide + N-Acetyl-D-glucosamine(anhydrous)N-Acetylmuramyl-tripeptide  (periplasm)
   Genes: G_UON39300__46__1 or G_UON43366__46__1 or G_UON38448__46__1 or G_UON39403__46__1

31. Murein L,D-endopeptidase (murein3px3p) (periplasm)
   H2O + Two disacharide linked murein units, tripeptide crosslinked tripeptide (A2pm->A2pm) (middle of chain) => Two linked disacharide tripeptide murein units (uncrosslinked, middle of chain)  (periplasm)
   Genes: G_UON43205__46__1 or G_UON38582__46__1

32. Murein lytic transglycosylase (murein3p3p) (periplasm)
   Two linked disacharide tripeptide murein units (uncrosslinked, middle of chain) => 2 N-Acetyl-D-glucosamine(anhydrous)N-Acetylmuramyl-tripeptide  (periplasm)
   Genes: G_UON39300__46__1 or G_UON43366__46__1 or G_UON38448__46__1 or G_UON39403__46__1

Genes: G_UON43278__46__1, G_UON43687__46__1, G_UON37749__46__1, G_UON41495__46__1, G_UON37750__46__1, G_UON43036__46__1, G_UON38052__46__1, G_UON39113__46__1, G_UON38616__46__1, G_UON40216__46__1, G_UON38582__46__1, G_UON41449__46__1, G_UON39300__46__1, G_UON43366__46__1, G_UON38448__46__1, G_UON39403__46__1, G_UON43205__46__1, G_UON43491__46__1, G_UON39904__46__1, G_UON39333__46__1, G_UON39376__46__1, G_UON40631__46__1, G_UON39334__46__1, G_UON43780__46__1, G_UON42939__46__1